Pentose and glucuronate interconversions in Streptococcus mutans 8ID3
Subsystem of AGORA2 Streptococcus mutans 8ID3, a genome-scale metabolic model of Streptococcus mutans 8ID3, version 2.01. It holds 8 reactions and 12 genes.

reaction | equation | compartment | EC | gene rule | PMID
D-Arabinonate hydro-lyase | D-Arabinonate <=> 2-Dehydro-3-deoxy-D-xylonate + Water | cytosol | - | WP_002262036.1 or WP_002262804.1 | -
L-arabinitol:NADP oxidoreductase | L-arabinitol + Nicotinamide adenine dinucleotide phosphate <=> L-arabinose + proton + Nicotinamide adenine dinucleotide phosphate - reduced | cytosol | 1.1.1.21 | SMU10_RS03570 | -
L-arabinose isomerase | L-arabinose <=> L-Ribulose | cytosol | 5.3.1.4 | WP_002262655.1 or SMU10_RS05875 | -
D ribose aldose ketose isomerase | D-ribose <=> D-ribulose | cytosol | - | SMU10_RS06170 | -
ATP:D-galacturonate 1-phosphotransferase | ATP + D-Galacturonate <=> ADP + D-Galacturonate 1-phosphate | cytosol | - | WP_002262709.1 | -
L-ribulose-5-phosphate 3-epimerase | L-Ribulose 5-phosphate <=> L-Xylulose 5-phosphate | cytosol | 5.1.3.22, 5.-.-.- | 857153.3.524_38.peg | -
L-ribulose-phosphate 4-epimerase | L-Ribulose 5-phosphate <=> D-xylulose 5-phosphate(2-) | cytosol | 5.1.3.4 | SMU10_RS07360 or WP_002262722.1 | -
xylose isomerase | aldehydo-D-xylose <=> D-xylulose | cytosol | 5.3.1.5 | SMU10_RS01620 or WP_002262911.1 | -